Alanine and aspartate metabolism in Clostridium tyrobutyricum DSM 2637
Subsystem of AGORA2 Clostridium tyrobutyricum DSM 2637, a genome-scale metabolic model of Clostridium tyrobutyricum DSM 2637, version 2.01. It holds 8 reactions and 19 genes.

1. Alanine glyoxylate aminotransferase (irreversible) (AGTi), EC 2.6.1.44
   L-alanine + glyoxylate → Glycine + Pyruvate  (cytosol)
   Genes: unknown gene and (g.207086.CDS.2794 or g.207086.CDS.2298)

2. Alanine Racemase (ALAR), EC 5.1.1.1
   L-alanine ⇌ D-alanine  (cytosol)
   Genes: 1121342.4.277.peg or 1121342.4.3016.peg

3. D-alanine--D-alanine ligase (EC 6.3.2.4) (ALAALA)
   2 D-alanine + ATP → ADP + D-Alanyl-D-alanine + H+ + phosphate  (cytosol)

4. Argininosuccinate Synthase (ARGSS), EC 6.3.4.5
   L-aspartate + ATP + L-citrulline → AMP + N(omega)-(L-Arginino)succinate + H+ + Diphosphate  (cytosol)
   Genes: 1121342.4.2281_23.peg

5. Argininosuccinate Lyase (ARGSL), EC 4.3.2.1
   N(omega)-(L-Arginino)succinate ⇌ L-arginine + Fumarate  (cytosol)
   Genes: 1121342.4.2280_26.peg or 1121342.4.816_25.peg

6. Asparagine Synthase (Glutamine-Hydrolysing) (ASNS1), EC 6.3.5.4
   L-aspartate + ATP + L-glutamine + H2O → AMP + L-asparagine + L-glutamate + H+ + Diphosphate  (cytosol)
   Genes: 1121342.4.2786_11.peg or 1121342.4.3001_11.peg

7. Aspartate Transaminase (ASPTA), EC 2.6.1.1
   2-Oxoglutarate + L-aspartate ⇌ L-glutamate + Oxaloacetate  (cytosol)
   Genes: 1121342.4.1293.peg or 1121342.4.136.peg or 1121342.4.1573.peg or 1121342.4.1896.peg or 1121342.4.2232.peg or 1121342.4.2973.peg or 1121342.4.3027.peg or 1121342.4.813.peg

8. L-aspartase (ASPT), EC 4.3.1.1
   L-aspartate → Fumarate + Ammonium  (cytosol)
   Genes: 1121342.3.peg.2183 or 1121342.3.peg.576

Genes: g.207086.CDS.2794, g.207086.CDS.2298, 1121342.4.277.peg, 1121342.4.3016.peg, 1121342.4.2280_26.peg, 1121342.4.816_25.peg, 1121342.4.2281_23.peg, 1121342.4.2786_11.peg, 1121342.4.3001_11.peg, 1121342.3.peg.2183, 1121342.3.peg.576, 1121342.4.1293.peg, 1121342.4.136.peg, 1121342.4.1573.peg, 1121342.4.1896.peg, 1121342.4.2232.peg, 1121342.4.2973.peg, 1121342.4.3027.peg, 1121342.4.813.peg